Microbial metabolism in diverse environments - Lytechinus pictus (painted urchin)
KEGG pathway lpic01120
Organism: Lytechinus pictus (painted urchin) (Eukaryotes > Animals > other Deuterostomes > Echinoderms)
Projected from a reference pathway through KEGG orthologs, so not all of it need apply to this organism.
Class: Pathway map

Pentose phosphate pathway (Pentose phosphate cycle) (module M00004, complete in this genome)
1. beta-D-Glucose 6-phosphate <=> D-Glucono-1,5-lactone 6-phosphate. beta-D-Glucose 6-phosphate + NADP+ <=> D-Glucono-1,5-lactone 6-phosphate + NADPH + H+ (R02736, EC 1.1.1.363, 1.1.1.49). Catalysed by glucose-6-phosphate 1-dehydrogenase: 129257925. Alternatively: beta-D-Glucose 6-phosphate + NAD+ <=> D-Glucono-1,5-lactone 6-phosphate + NADH + H+ (R10907, EC 1.1.1.363). Catalysed by glucose-6-phosphate 1-dehydrogenase: 129257925.
2. D-Glucono-1,5-lactone 6-phosphate <=> 6-Phospho-D-gluconate. D-Glucono-1,5-lactone 6-phosphate + H2O <=> 6-Phospho-D-gluconate (R02035, EC 3.1.1.31). Catalysed by 6-phosphogluconolactonase: 129272039.
3. 6-Phospho-D-gluconate <=> D-Ribulose 5-phosphate. 6-Phospho-D-gluconate + NADP+ <=> D-Ribulose 5-phosphate + CO2 + NADPH + H+ (R01528, EC 1.1.1.44). Catalysed by 6-phosphogluconate dehydrogenase: 129275840. Alternatively: 6-Phospho-D-gluconate + NAD+ <=> D-Ribulose 5-phosphate + CO2 + NADH + H+ (R10221, EC 1.1.1.343). Catalysed by 6-phosphogluconate dehydrogenase: 129275840.
4. D-Ribulose 5-phosphate <=> D-Xylulose 5-phosphate (R01529, EC 5.1.3.1). Catalysed by ribulose-phosphate 3-epimerase: 129257793.
5. From the product of step 3: D-Ribulose 5-phosphate <=> D-Ribose 5-phosphate. D-Ribose 5-phosphate <=> D-Ribulose 5-phosphate (R01056, EC 5.3.1.6). Catalysed by ribose 5-phosphate isomerase A: 129273685.
6. D-Ribose 5-phosphate + D-Xylulose 5-phosphate <=> Sedoheptulose 7-phosphate + D-Glyceraldehyde 3-phosphate. Sedoheptulose 7-phosphate + D-Glyceraldehyde 3-phosphate <=> D-Ribose 5-phosphate + D-Xylulose 5-phosphate (R01641, EC 2.2.1.1). Catalysed by transketolase: 129257591.
7. Sedoheptulose 7-phosphate + D-Glyceraldehyde 3-phosphate <=> D-Erythrose 4-phosphate + D-Fructose 6-phosphate (R08575, EC 2.2.1.2). Catalysed by transaldolase: 129282790.
8. D-Erythrose 4-phosphate + D-Xylulose 5-phosphate <=> D-Fructose 6-phosphate + D-Glyceraldehyde 3-phosphate. D-Fructose 6-phosphate + D-Glyceraldehyde 3-phosphate <=> D-Erythrose 4-phosphate + D-Xylulose 5-phosphate (R01067, EC 2.2.1.1). Catalysed by transketolase: 129257591.
9. D-Fructose 6-phosphate <=> alpha-D-Glucose 6-phosphate. alpha-D-Glucose 6-phosphate <=> D-Fructose 6-phosphate (R13199, EC 5.3.1.9). Catalysed by glucose-6-phosphate isomerase: 129254038.
10. alpha-D-Glucose 6-phosphate <=> beta-D-Glucose 6-phosphate (R02739, EC 5.1.3.15, 5.3.1.9). Catalysed by glucose-6-phosphate 1-epimerase: 129260578; glucose-6-phosphate isomerase: 129254038.

Reductive pentose phosphate cycle (Calvin cycle) (module M00165, partly present)
1. CO2 + D-Ribulose 1,5-bisphosphate <=> 3-Phospho-D-glycerate. Reaction R00024. No gene is listed for this step.
2. 3-Phospho-D-glycerate <=> 3-Phospho-D-glyceroyl phosphate. ATP + 3-Phospho-D-glycerate <=> ADP + 3-Phospho-D-glyceroyl phosphate (R01512, EC 2.7.2.3). Catalysed by phosphoglycerate kinase: 129261431.
3. 3-Phospho-D-glyceroyl phosphate <=> D-Glyceraldehyde 3-phosphate. D-Glyceraldehyde 3-phosphate + Orthophosphate + NAD+ <=> 3-Phospho-D-glyceroyl phosphate + NADH + H+ (R01061, EC 1.2.1.12). Catalysed by glyceraldehyde 3-phosphate dehydrogenase (phosphorylating): 129272959, 129276588, 129276590.
4. D-Glyceraldehyde 3-phosphate <=> Glycerone phosphate (R01015, EC 5.3.1.1). Catalysed by triosephosphate isomerase (TIM): 129275681, 129276442.
5. D-Glyceraldehyde 3-phosphate + Glycerone phosphate <=> D-Fructose 1,6-bisphosphate. D-Fructose 1,6-bisphosphate <=> Glycerone phosphate + D-Glyceraldehyde 3-phosphate (R01068, EC 4.1.2.13). Catalysed by fructose-bisphosphate aldolase, class I: 129254653, 129254654.
6. D-Fructose 1,6-bisphosphate <=> D-Fructose 6-phosphate. D-Fructose 1,6-bisphosphate + H2O <=> D-Fructose 6-phosphate + Orthophosphate (R00762, EC 3.1.3.11). Catalysed by fructose-1,6-bisphosphatase I: 129262468, 129262505.
7. D-Fructose 6-phosphate + D-Glyceraldehyde 3-phosphate <=> D-Erythrose 4-phosphate + D-Xylulose 5-phosphate. Reaction R01067 (129257591), as in step 8 of module M00004.
8. D-Erythrose 4-phosphate + Glycerone phosphate <=> Sedoheptulose 1,7-bisphosphate. Sedoheptulose 1,7-bisphosphate <=> Glycerone phosphate + D-Erythrose 4-phosphate (R01829, EC 4.1.2.13). Catalysed by fructose-bisphosphate aldolase, class I: 129254653, 129254654.
9. From the product of step 7: D-Erythrose 4-phosphate + D-Fructose 6-phosphate <=> Sedoheptulose 7-phosphate + D-Glyceraldehyde 3-phosphate. Reaction R08575 (129282790), as in step 7 of module M00004.
10. From the product of step 8: Sedoheptulose 1,7-bisphosphate <=> Sedoheptulose 7-phosphate. Reaction R01845. No gene is listed for this step.
11. Sedoheptulose 7-phosphate + D-Glyceraldehyde 3-phosphate <=> D-Ribose 5-phosphate + D-Xylulose 5-phosphate. Reaction R01641 (129257591), as in step 6 of module M00004.
12. D-Ribose 5-phosphate <=> D-Ribulose 5-phosphate. Reaction R01056 (129273685), as in step 5 of module M00004.
13. From the product of step 11: D-Xylulose 5-phosphate <=> D-Ribulose 5-phosphate. Reaction R01529 (129257793), as in step 4 of module M00004.
14. D-Ribulose 5-phosphate <=> D-Ribulose 1,5-bisphosphate. Reaction R01523. No gene is listed for this step.

Further reactions
- Acetyl-CoA <=> Malonyl-CoA. ATP + Acetyl-CoA + HCO3- <=> ADP + Orthophosphate + Malonyl-CoA (R00742, EC 6.4.1.2). Catalysed by acetyl-CoA carboxylase / biotin carboxylase 1: 129282753.
- 3-Hydroxypropionyl-CoA <=> Propenoyl-CoA. 3-Hydroxypropionyl-CoA <=> Propenoyl-CoA + H2O (R03045, EC 4.2.1.17). Catalysed by enoyl-CoA hydratase: 129269119; enoyl-CoA hydratase / 3-hydroxyacyl-CoA dehydrogenase / 3,2-trans-enoyl-CoA isomerase: 129274156; enoyl-CoA hydratase / long-chain 3-hydroxyacyl-CoA dehydrogenase: 129280613.
- Propanoyl-CoA <=> (S)-Methylmalonyl-CoA. ATP + Propanoyl-CoA + HCO3- <=> ADP + Orthophosphate + (S)-Methylmalonyl-CoA (R01859, EC 6.4.1.3). Catalysed by propionyl-CoA carboxylase alpha subunit: 129279260, 129279593; propionyl-CoA carboxylase beta subunit: 129279158.
- (S)-Methylmalonyl-CoA <=> (R)-Methylmalonyl-CoA. (R)-Methylmalonyl-CoA <=> (S)-Methylmalonyl-CoA (R02765, EC 5.1.99.1). Catalysed by methylmalonyl-CoA/ethylmalonyl-CoA epimerase: 129261915.
- (R)-Methylmalonyl-CoA <=> Succinyl-CoA (R00833, EC 5.4.99.2). Catalysed by methylmalonyl-CoA mutase: 129275277, 129275284.
- Succinate <=> Fumarate. Quinone + Succinate <=> Hydroquinone + Fumarate (R02164, EC 1.3.5.1). Catalysed by succinate dehydrogenase (ubiquinone) flavoprotein subunit: 129261773, 129266363; succinate dehydrogenase (ubiquinone) iron-sulfur subunit: 129276496; succinate dehydrogenase (ubiquinone) cytochrome b560 subunit: 129267075; succinate dehydrogenase (ubiquinone) membrane anchor subunit: 129266473.
- Fumarate <=> (S)-Malate. (S)-Malate <=> Fumarate + H2O (R01082, EC 4.2.1.2). Catalysed by fumarate hydratase, class I: 129276791, 129276793; fumarate hydratase, class II: 129264987.
- Succinate semialdehyde <=> 4-Hydroxybutanoic acid. 4-Hydroxybutanoic acid + NADP+ <=> Succinate semialdehyde + H+ + NADPH (R09281, EC 1.1.1.-). Catalysed by glyoxylate/succinic semialdehyde reductase: 129261504.
- Crotonoyl-CoA <=> (S)-3-Hydroxybutanoyl-CoA. (S)-3-Hydroxybutanoyl-CoA <=> Crotonoyl-CoA + H2O (R03026, EC 4.2.1.17). Catalysed by enoyl-CoA hydratase: 129269119; enoyl-CoA hydratase / 3-hydroxyacyl-CoA dehydrogenase / 3,2-trans-enoyl-CoA isomerase: 129274156; enoyl-CoA hydratase / long-chain 3-hydroxyacyl-CoA dehydrogenase: 129280613.
- (S)-3-Hydroxybutanoyl-CoA <=> Acetoacetyl-CoA. (S)-3-Hydroxybutanoyl-CoA + NAD+ <=> Acetoacetyl-CoA + NADH + H+ (R01975, EC 1.1.1.35). Catalysed by enoyl-CoA hydratase / 3-hydroxyacyl-CoA dehydrogenase / 3,2-trans-enoyl-CoA isomerase: 129274156.
- Acetoacetyl-CoA <=> Acetyl-CoA. 2 Acetyl-CoA <=> CoA + Acetoacetyl-CoA (R00238, EC 2.3.1.9). Catalysed by acetyl-CoA C-acetyltransferase: 129258735, 129259177.
- Oxaloacetate <=> (S)-Malate. (S)-Malate + NAD+ <=> Oxaloacetate + NADH + H+ (R00342, EC 1.1.1.37). Catalysed by malate dehydrogenase: 129265055; malate dehydrogenase: 129254414.
- 2-Oxoglutarate <=> Isocitrate. Isocitrate + NADP+ <=> 2-Oxoglutarate + CO2 + NADPH + H+ (R00267, EC 1.1.1.42). Catalysed by isocitrate dehydrogenase: 129257621, 129257627, 129263928.
- Isocitrate <=> cis-Aconitate. Isocitrate <=> cis-Aconitate + H2O (R01900, EC 4.2.1.3). Catalysed by aconitate hydratase: 129256879.
- cis-Aconitate <=> Citrate. Citrate <=> cis-Aconitate + H2O (R01325, EC 4.2.1.3). Catalysed by aconitate hydratase: 129256879.
- Citrate <=> Acetyl-CoA. ATP + Citrate + CoA <=> ADP + Orthophosphate + Acetyl-CoA + Oxaloacetate (R00352, EC 2.3.3.8). Catalysed by ATP citrate (pro-S)-lyase: 129275056, 129278018.
- (2S)-Ethylmalonyl-CoA <=> (2R)-Ethylmalonyl-CoA (R09979, EC 5.1.99.1). Catalysed by methylmalonyl-CoA/ethylmalonyl-CoA epimerase: 129261915.
- Oxaloacetate + Acetyl-CoA <=> Citrate. Citrate + CoA <=> Acetyl-CoA + H2O + Oxaloacetate (R00351, EC 2.3.3.1). Catalysed by citrate synthase: 129275185.
- Isocitrate <=> Oxalosuccinate. Isocitrate + NADP+ <=> Oxalosuccinate + NADPH + H+ (R01899, EC 1.1.1.42). Catalysed by isocitrate dehydrogenase: 129257621, 129257627, 129263928.
- Oxalosuccinate <=> 2-Oxoglutarate. Oxalosuccinate <=> 2-Oxoglutarate + CO2 (R00268, EC 1.1.1.42). Catalysed by isocitrate dehydrogenase: 129257621, 129257627, 129263928.
- 2-Oxoglutarate <=> L-Glutamate. L-Glutamate + NADP+ + H2O <=> 2-Oxoglutarate + Ammonia + NADPH + H+ (R00248, EC 1.4.1.3). Catalysed by glutamate dehydrogenase (NAD(P)+): 129281479.
- Glutaryl-CoA <=> Crotonoyl-CoA. Glutaryl-CoA + Electron-transferring flavoprotein <=> Crotonoyl-CoA + Reduced electron-transferring flavoprotein + CO2 (R02488, EC 1.3.8.6). Catalysed by glutaryl-CoA dehydrogenase: 129271206.
- L-2-Aminoadipate <=> 2-Oxoadipate. L-2-Aminoadipate + 2-Oxoglutarate <=> 2-Oxoadipate + L-Glutamate (R01939, EC 2.6.1.39). Catalysed by kynurenine/2-aminoadipate aminotransferase: 129261200, 129273547.
- Glycine <=> L-Serine. 5,10-Methylenetetrahydrofolate + Glycine + H2O <=> Tetrahydrofolate + L-Serine (R00945, EC 2.1.2.1). Catalysed by glycine hydroxymethyltransferase: 129255556, 129257140, 129269092.
- L-Serine <=> Hydroxypyruvate. L-Serine + Glyoxylate <=> Hydroxypyruvate + Glycine (R00588, EC 2.6.1.45). Catalysed by alanine-glyoxylate transaminase / serine-glyoxylate transaminase / serine-pyruvate transaminase: 129276563.
- Hydroxypyruvate <=> D-Glycerate. D-Glycerate + NAD+ <=> Hydroxypyruvate + NADH + H+ (R01388, EC 1.1.1.81). Catalysed by glyoxylate/hydroxypyruvate reductase: 129282119.
- D-Glycerate <=> 2-Phospho-D-glycerate. D-Glycerate + ATP <=> 2-Phospho-D-glycerate + ADP (R08572, EC 2.7.1.165). Catalysed by glycerate 2-kinase: 129257846.
- 2-Phospho-D-glycerate <=> Phosphoenolpyruvate. 2-Phospho-D-glycerate <=> Phosphoenolpyruvate + H2O (R00658, EC 4.2.1.11). Catalysed by enolase 1/2/3: 129276437, 129276445.
- 5-Carboxy-2-pentenoyl-CoA <=> (3S)-3-Hydroxyadipyl-CoA. 5-Carboxy-2-pentenoyl-CoA + H2O <=> (3S)-3-Hydroxyadipyl-CoA (R06942, EC 4.2.1.17). Catalysed by enoyl-CoA hydratase: 129269119; enoyl-CoA hydratase / 3-hydroxyacyl-CoA dehydrogenase / 3,2-trans-enoyl-CoA isomerase: 129274156; enoyl-CoA hydratase / long-chain 3-hydroxyacyl-CoA dehydrogenase: 129280613.
- (3S)-3-Hydroxyadipyl-CoA <=> 3-Oxoadipyl-CoA. (3S)-3-Hydroxyadipyl-CoA + NAD+ <=> 3-Oxoadipyl-CoA + NADH + H+ (R06941, EC 1.1.1.35). Catalysed by enoyl-CoA hydratase / 3-hydroxyacyl-CoA dehydrogenase / 3,2-trans-enoyl-CoA isomerase: 129274156.
- Oxaloacetate <=> L-Aspartate. L-Aspartate + 2-Oxoglutarate <=> Oxaloacetate + L-Glutamate (R00355, EC 2.6.1.1). Catalysed by aspartate aminotransferase, cytoplasmic: 129273223; aspartate aminotransferase, mitochondrial: 129254484, 129282094.
- Pyruvate <=> L-Alanine. L-Alanine + 2-Oxoglutarate <=> Pyruvate + L-Glutamate (R00258, EC 2.6.1.2). Catalysed by alanine transaminase: 129253761.
- Acetate <=> Acetyl-CoA. ATP + Acetate + CoA <=> AMP + Diphosphate + Acetyl-CoA (R00235, EC 6.2.1.1). Catalysed by acetyl-CoA synthetase: 129265020.
- Formate + Tetrahydrofolate <=> 10-Formyltetrahydrofolate. Tetrahydrofolate + Formate + ATP <=> ADP + Orthophosphate + 10-Formyltetrahydrofolate (R00943, EC 6.3.4.3). Catalysed by methylenetetrahydrofolate dehydrogenase (NADP+) / methenyltetrahydrofolate cyclohydrolase / formyltetrahydrofolate synthetase: 129264540, 129265271.
- 10-Formyltetrahydrofolate <=> 5,10-Methenyltetrahydrofolate. 5,10-Methenyltetrahydrofolate + H2O <=> 10-Formyltetrahydrofolate + H+ (R01655, EC 3.5.4.9). Catalysed by methylenetetrahydrofolate dehydrogenase (NADP+) / methenyltetrahydrofolate cyclohydrolase / formyltetrahydrofolate synthetase: 129264540, 129265271.
- 5,10-Methenyltetrahydrofolate <=> 5,10-Methylenetetrahydrofolate. 5,10-Methylenetetrahydrofolate + NADP+ <=> 5,10-Methenyltetrahydrofolate + NADPH (R01220, EC 1.5.1.5). Catalysed by methylenetetrahydrofolate dehydrogenase (NADP+) / methenyltetrahydrofolate cyclohydrolase / formyltetrahydrofolate synthetase: 129264540, 129265271.
- (2R)-3-Sulfolactate <=> 3-Sulfopyruvate. (2R)-3-Sulfolactate + NAD+ <=> 3-Sulfopyruvate + NADH + H+ (R07136, EC 1.1.1.37). Catalysed by malate dehydrogenase: 129265055; malate dehydrogenase: 129254414.
- 3-Oxopropanoate <=> Acetyl-CoA. 3-Oxopropanoate + CoA + NAD+ <=> Acetyl-CoA + CO2 + NADH + H+ (R00705, EC 1.2.1.18, 1.2.1.27). Catalysed by malonate-semialdehyde dehydrogenase (acetylating) / methylmalonate-semialdehyde dehydrogenase: 129264544.
- 3-Oxopropanoate <=> Acetyl-CoA. 3-Oxopropanoate + CoA + NADP+ <=> Acetyl-CoA + CO2 + NADPH + H+ (R00706, EC 1.2.1.18). Catalysed by malonate-semialdehyde dehydrogenase (acetylating) / methylmalonate-semialdehyde dehydrogenase: 129264544.
- Glycerone <=> Glycerone phosphate. ATP + Glycerone <=> ADP + Glycerone phosphate (R01011, EC 2.7.1.29). Catalysed by triose/dihydroxyacetone kinase / FAD-AMP lyase (cyclizing): 129264613.
- D-Fructose 6-phosphate <=> D-Fructose 1,6-bisphosphate. ATP + D-Fructose 6-phosphate <=> ADP + D-Fructose 1,6-bisphosphate (R00756, EC 2.7.1.11). Catalysed by 6-phosphofructokinase 1: 129256797.
- (S)-Malate <=> Pyruvate + CO2. (S)-Malate + NADP+ <=> Pyruvate + CO2 + NADPH + H+ (R00216, EC 1.1.1.40). Catalysed by malate dehydrogenase (oxaloacetate-decarboxylating)(NADP+): 129259025.
- Sulfate <=> Adenylyl sulfate. ATP + Sulfate <=> Diphosphate + Adenylyl sulfate (R00529, EC 2.7.7.4). Catalysed by 3'-phosphoadenosine 5'-phosphosulfate synthase: 129282173.
- Adenylyl sulfate <=> 3'-Phosphoadenylyl sulfate. ATP + Adenylyl sulfate <=> ADP + 3'-Phosphoadenylyl sulfate (R00509, EC 2.7.1.25). Catalysed by 3'-phosphoadenosine 5'-phosphosulfate synthase: 129282173.
- Sulfite <=> Hydrogen sulfide. Hydrogen sulfide + 3 NADP+ + 3 H2O <=> Sulfite + 3 NADPH + 3 H+ (R00858, EC 1.8.1.2). Catalysed by sulfite reductase (NADPH) flavoprotein alpha-component: 129255011.
- Acetaldehyde <=> Acetate. Acetaldehyde + NAD+ + H2O <=> Acetate + NADH + H+ (R00710, EC 1.2.1.3). Catalysed by aldehyde dehydrogenase (NAD+): 129255033, 129257273, 129263381, 129263519, 129282669, 129283405; aldehyde dehydrogenase family 9 member A1: 129277163, 129278319; aldehyde dehydrogenase family 7 member A1: 129262546.
- Ethylene oxide <=> Ethylene glycol. Ethylene oxide + H2O <=> Ethylene glycol (R05842, EC 3.3.2.10). Catalysed by soluble epoxide hydrolase / lipid-phosphate phosphatase: 129260275, 129261305, 129261533.
- Glycolate <=> Glyoxylate. Glycolate + NADP+ <=> Glyoxylate + NADPH + H+ (R00465, EC 1.1.1.79). Catalysed by glyoxylate/hydroxypyruvate reductase: 129282119; glyoxylate/succinic semialdehyde reductase: 129261504.
- Glycolate <=> Glyoxylate. Glycolate + Oxygen <=> Glyoxylate + Hydrogen peroxide (R00475, EC 1.1.3.15). Catalysed by (S)-2-hydroxy-acid oxidase: 129253897, 129254132, 129254153, 129254171, 129264434, 129264435, 129264437, 129264438, 129272466, 129272477, 129274274, 129274913, 129274951, 129275268, 129278547, 129278636, 129278657, 129278668, 129284238, 129284240.
- Succinate <=> Succinyl-CoA. ITP + Succinate + CoA <=> IDP + Orthophosphate + Succinyl-CoA (R00727, EC 6.2.1.4). Catalysed by succinyl-CoA synthetase alpha subunit: 129273351, 129273356; succinyl-CoA synthetase beta subunit: 129257345, 129279291, 129279390.
- Fumarate + Acetoacetate <=> 4-Fumarylacetoacetate. Acetoacetate + Fumarate <=> 4-Fumarylacetoacetate + H2O (R01364, EC 3.7.1.2). Catalysed by fumarylacetoacetase: 129257445.
- Pyruvate <=> Phosphoenolpyruvate. ATP + Pyruvate <=> ADP + Phosphoenolpyruvate (R00200, EC 2.7.1.40). Catalysed by pyruvate kinase: 129257655.
- Pyruvate <=> Acetyl-CoA. Pyruvate + CoA + NAD+ <=> Acetyl-CoA + CO2 + NADH + H+ (R00209, EC 1.2.1.104). Catalysed by pyruvate dehydrogenase E1 component subunit alpha: 129258581; pyruvate dehydrogenase E1 component subunit beta: 129257478; pyruvate dehydrogenase E2 component (dihydrolipoyllysine-residue acetyltransferase): 129267414.
- Oxaloacetate <=> Phosphoenolpyruvate. GTP + Oxaloacetate <=> GDP + Phosphoenolpyruvate + CO2 (R00431, EC 4.1.1.32). Catalysed by phosphoenolpyruvate carboxykinase (GTP): 129279435.
- Oxaloacetate <=> Phosphoenolpyruvate. ITP + Oxaloacetate <=> IDP + Phosphoenolpyruvate + CO2 (R00726, EC 4.1.1.32). Catalysed by phosphoenolpyruvate carboxykinase (GTP): 129279435.
- L-Glutamate <=> L-Glutamine. 2 L-Glutamate + NAD+ <=> L-Glutamine + 2-Oxoglutarate + NADH + H+ (R00093, EC 1.4.1.14). Catalysed by glutamate synthase (NADH): 129258831, 129258833, 129259375, 129259376.
- L-Glutamate <=> 2-Oxoglutarate. L-Glutamate + NAD+ + H2O <=> 2-Oxoglutarate + Ammonia + NADH + H+ (R00243, EC 1.4.1.3). Catalysed by glutamate dehydrogenase (NAD(P)+): 129281479.
- 2-Oxoglutarate <=> Succinyl-CoA. 2-Oxoglutarate + CoA + NAD+ <=> Succinyl-CoA + CO2 + NADH + H+ (R08549, EC 1.2.1.105). Catalysed by 2-oxoglutarate dehydrogenase E1 component: 129282171, 129282172; 2-oxoglutarate dehydrogenase E2 component (dihydrolipoamide succinyltransferase): 129264204.
- L-Glutamate <=> 4-Aminobutanoate. L-Glutamate <=> 4-Aminobutanoate + CO2 (R00261, EC 4.1.1.15). Catalysed by glutamate decarboxylase: 129257113.
- 4-Aminobutanoate <=> Succinate semialdehyde. 4-Aminobutanoate + 2-Oxoglutarate <=> Succinate semialdehyde + L-Glutamate (R01648, EC 2.6.1.19). Catalysed by 4-aminobutyrate aminotransferase / (S)-3-amino-2-methylpropionate transaminase: 129269117.
- L-Glutamate <=> L-Glutamyl-tRNA(Glu). tRNA(Glu) + L-Glutamate + ATP <=> L-Glutamyl-tRNA(Glu) + Diphosphate + AMP (R05578, EC 6.1.1.17). Catalysed by glutamyl-tRNA synthetase: 129278607, 129279582; bifunctional glutamyl/prolyl-tRNA synthetase: 129265004.
- Porphobilinogen <=> Hydroxymethylbilane. 4 Porphobilinogen + H2O <=> Hydroxymethylbilane + 4 Ammonia (R00084, EC 2.5.1.61). Catalysed by hydroxymethylbilane synthase: 129266520.
- Hydroxymethylbilane <=> Uroporphyrinogen III. Hydroxymethylbilane <=> Uroporphyrinogen III + H2O (R03165, EC 4.2.1.75). Catalysed by uroporphyrinogen-III synthase: 129273179, 129273334.
- Isocitrate <=> 2-Oxoglutarate. Isocitrate + NAD+ <=> 2-Oxoglutarate + CO2 + NADH + H+ (R00709, EC 1.1.1.41). Catalysed by isocitrate dehydrogenase (NAD+): 129257052, 129260981, 129272805, 129272806.
- D-Ribose 5-phosphate <=> 5-Phospho-alpha-D-ribose 1-diphosphate. ATP + D-Ribose 5-phosphate <=> AMP + 5-Phospho-alpha-D-ribose 1-diphosphate (R01049, EC 2.7.6.1). Catalysed by ribose-phosphate pyrophosphokinase: 129262048, 129262059.
- L-Pipecolate <=> (S)-2,3,4,5-Tetrahydropyridine-2-carboxylate. L-Pipecolate + Oxygen <=> (S)-2,3,4,5-Tetrahydropyridine-2-carboxylate + Hydrogen peroxide (R02204, EC 1.5.3.7). Catalysed by sarcosine oxidase / L-pipecolate oxidase: 129282961, 129282972.
- L-2-Aminoadipate 6-semialdehyde <=> L-2-Aminoadipate. L-2-Aminoadipate 6-semialdehyde + NAD+ + H2O <=> L-2-Aminoadipate + NADH + H+ (R03102, EC 1.2.1.31). Catalysed by aldehyde dehydrogenase family 7 member A1: 129262546.
- L-2-Aminoadipate 6-semialdehyde <=> L-2-Aminoadipate. L-2-Aminoadipate 6-semialdehyde + NADP+ + H2O <=> L-2-Aminoadipate + NADPH + H+ (R03103, EC 1.2.1.31). Catalysed by aldehyde dehydrogenase family 7 member A1: 129262546.
- Hydrogen sulfide + O-Acetyl-L-serine <=> Acetate + L-Cysteine. O-Acetyl-L-serine + Hydrogen sulfide <=> L-Cysteine + Acetate (R00897, EC 2.5.1.47). Catalysed by cysteine synthase: 129264976.
- L-Serine <=> 5,10-Methylenetetrahydromethanopterin. L-Serine + 5,6,7,8-Tetrahydromethanopterin <=> 5,10-Methylenetetrahydromethanopterin + Glycine + H2O (R09099, EC 2.1.2.1). Catalysed by glycine hydroxymethyltransferase: 129255556, 129257140, 129269092.
- 2-Phospho-D-glycerate <=> 3-Phospho-D-glycerate (R01518, EC 5.4.2.12). Catalysed by 2,3-bisphosphoglycerate-independent phosphoglycerate mutase: 129273655.
- alpha-D-Glucose 6-phosphate <=> beta-D-Fructose 6-phosphate (R02740, EC 5.3.1.9). Catalysed by glucose-6-phosphate isomerase: 129254038.
- Homogentisate <=> 4-Maleylacetoacetate. Homogentisate + Oxygen <=> 4-Maleylacetoacetate (R02519, EC 1.13.11.5). Catalysed by homogentisate 1,2-dioxygenase: 129258871, 129258873.
- 4-Maleylacetoacetate <=> 4-Fumarylacetoacetate (R03181, EC 5.2.1.2). Catalysed by maleylacetoacetate isomerase: 129264269.
- 3-Fumarylpyruvate <=> Fumarate + Pyruvate. 3-Fumarylpyruvate + H2O <=> Fumarate + Pyruvate (R01085, EC 3.7.1.5). Catalysed by acylpyruvate hydrolase: 129272832, 129273352.
- S-(Hydroxymethyl)glutathione <=> S-Formylglutathione. S-(Hydroxymethyl)glutathione + NAD+ <=> S-Formylglutathione + NADH + H+ (R06983, EC 1.1.1.284). Catalysed by S-(hydroxymethyl)glutathione dehydrogenase / alcohol dehydrogenase: 129281564, 129281565.
- 5-Methyltetrahydrofolate <=> 5,10-Methylenetetrahydrofolate. 5-Methyltetrahydrofolate + NADP+ <=> 5,10-Methylenetetrahydrofolate + NADPH + H+ (R01224, EC 1.5.1.53). Catalysed by methylenetetrahydrofolate reductase (NADPH): 129276741.
- Xanthine <=> Urate. Xanthine + NAD+ + H2O <=> Urate + NADH + H+ (R02103, EC 1.17.1.4). Catalysed by xanthine dehydrogenase/oxidase: 129254440, 129254936, 129254937, 129264472, 129264825, 129281843.
- Urate <=> 5-Hydroxyisourate. Urate + Oxygen + H2O <=> 5-Hydroxyisourate + Hydrogen peroxide (R02106, EC 1.7.3.3). Catalysed by urate oxidase: 129277985.
- 5-Hydroxyisourate <=> 5-Hydroxy-2-oxo-4-ureido-2,5-dihydro-1H-imidazole-5-carboxylate. 5-Hydroxyisourate + H2O <=> 5-Hydroxy-2-oxo-4-ureido-2,5-dihydro-1H-imidazole-5-carboxylate (R06601, EC 3.5.2.17). Catalysed by 5-hydroxyisourate hydrolase: 129260116, 129260117.
- (S)-Allantoin <=> Allantoate. (S)-Allantoin + H2O <=> Allantoate (R02425, EC 3.5.2.5). Catalysed by allantoinase: 129276429.
- Allantoate <=> (S)-Ureidoglycolate + Urea. Allantoate + H2O <=> (S)-Ureidoglycolate + Urea (R02422, EC 3.5.3.4). Catalysed by allantoicase: 129272739.
- Urea <=> HCO3- + Ammonia. Urea + 2 H2O <=> HCO3- + 2 Ammonia (R13420, EC 3.5.1.5). Catalysed by urease: 129276945.
- Ammonia <=> L-Glutamine. ATP + L-Glutamate + Ammonia <=> ADP + Orthophosphate + L-Glutamine (R00253, EC 6.3.1.2). Catalysed by glutamine synthetase: 129277671, 129277678.
- 1,3,7-Trimethyluric acid <=> 3,6,8-Trimethylallantoin. 1,3,7-Trimethyluric acid + Oxygen + 2 H2O <=> 3,6,8-Trimethylallantoin + CO2 + Hydrogen peroxide (R07981, EC 1.7.3.3). Catalysed by urate oxidase: 129277985.
- Acrylic acid <=> Acrylamide. Acrylic acid + Ammonia <=> Acrylamide + H2O (R05551, EC 3.5.1.4). Catalysed by amidase: 129256360, 129256499, 129257057, 129257166, 129257864, 129258028, 129266121, 129266518.
- 3'-Phosphoadenylyl sulfate <=> Adenylyl sulfate. 3'-Phosphoadenylyl sulfate + H2O <=> Adenylyl sulfate + Orthophosphate (R00508, EC 3.1.3.7). Catalysed by 3'(2'), 5'-bisphosphate nucleotidase: 129264696; Golgi-resident PAP phosphatase: 129280864.
- Sulfite <=> Sulfate. Sulfite + Oxygen + H2O <=> Sulfate + Hydrogen peroxide (R00533, EC 1.8.3.1). Catalysed by sulfite oxidase: 129256179.
- Hydrogen sulfide <=> S-Sulfanylglutathione. Hydrogen sulfide + Glutathione + Quinone <=> S-Sulfanylglutathione + Hydroquinone (R11929, EC 1.8.5.8). Catalysed by eukaryotic sulfide quinone oxidoreductase: 129256823.
- S-Sulfanylglutathione <=> Sulfite. S-Sulfanylglutathione + Oxygen + H2O <=> Glutathione + Sulfite (R08678, EC 1.13.11.18). Catalysed by sulfur dioxygenase: 129257333.
- Methanethiol <=> Hydrogen sulfide. Methanethiol + Oxygen + H2O <=> Hydrogen sulfide + Formaldehyde + Hydrogen peroxide (R01851, EC 1.8.3.4). Catalysed by methanethiol oxidase: 129256316, 129257778.
- Thiosulfate <=> Sulfite. Thiosulfate + Cyanide ion <=> Sulfite + Thiocyanate (R01931, EC 2.8.1.1). Catalysed by thiosulfate/3-mercaptopyruvate sulfurtransferase: 129269361, 129269763, 129270019, 129270020, 129270787, 129271457, 129271458.
- Carbamoyl phosphate <=> Ammonia + CO2. 2 ATP + Ammonia + CO2 + H2O <=> 2 ADP + Orthophosphate + Carbamoyl phosphate (R00149, EC 6.3.4.16). Catalysed by carbamoyl-phosphate synthase (ammonia): 129257812.
- D-Glucose 1-phosphate <=> UDP-glucose. UTP + D-Glucose 1-phosphate <=> Diphosphate + UDP-glucose (R00289, EC 2.7.7.9). Catalysed by UTP--glucose-1-phosphate uridylyltransferase: 129265054.
- UDP-glucose <=> UDP-glucuronate. UDP-glucose + H2O + 2 NAD+ <=> UDP-glucuronate + 2 NADH + 2 H+ (R00286, EC 1.1.1.22). Catalysed by UDPglucose 6-dehydrogenase: 129262564.
- O-Phospho-L-serine <=> L-Serine. O-Phospho-L-serine + H2O <=> L-Serine + Orthophosphate (R00582, EC 3.1.3.3). Catalysed by phosphoserine phosphatase: 129255008.
- Ethanol <=> Acetaldehyde. Ethanol + NADP+ <=> Acetaldehyde + NADPH + H+ (R00746, EC 1.1.1.2). Catalysed by alcohol dehydrogenase (NADP+): 129256993, 129273382.
- Ethanol <=> Acetaldehyde. Ethanol + NAD+ <=> Acetaldehyde + NADH + H+ (R00754, EC 1.1.1.1). Catalysed by S-(hydroxymethyl)glutathione dehydrogenase / alcohol dehydrogenase: 129281564, 129281565.
- D-Fructose <=> D-Fructose 1-phosphate. ATP + D-Fructose <=> ADP + D-Fructose 1-phosphate (R00866, EC 2.7.1.3). Catalysed by ketohexokinase: 129262190, 129262243.
- D-Fructose 1-phosphate <=> Glycerone phosphate. D-Fructose 1-phosphate <=> Glycerone phosphate + D-Glyceraldehyde (R02568, EC 4.1.2.13). Catalysed by fructose-bisphosphate aldolase, class I: 129254653, 129254654.
- alpha-D-Glucose <=> beta-D-Glucose (R01602, EC 5.1.3.3). Catalysed by aldose 1-epimerase: 129264074, 129265179.
- D-Glucono-1,5-lactone <=> D-Gluconic acid. D-Glucono-1,5-lactone + H2O <=> D-Gluconic acid (R01519, EC 3.1.1.17). Catalysed by gluconolactonase: 129279894, 129279941, 129279958, 129279977, 129279979, 129280406, 129280582.
- beta-D-Glucose <=> beta-D-Glucose 6-phosphate. ATP + beta-D-Glucose <=> ADP + beta-D-Glucose 6-phosphate (R01600, EC 2.7.1.1). Catalysed by hexokinase: 129272719.
- beta-D-Glucose <=> beta-D-Glucose 6-phosphate. beta-D-Glucose + ADP <=> beta-D-Glucose 6-phosphate + AMP (R09086, EC 2.7.1.147). Catalysed by ADP-dependent glucokinase: 129261893, 129264168.
- alpha-D-Glucose <=> alpha-D-Glucose 6-phosphate. ATP + alpha-D-Glucose <=> ADP + alpha-D-Glucose 6-phosphate (R01786, EC 2.7.1.1). Catalysed by hexokinase: 129272719.
- alpha-D-Glucose <=> alpha-D-Glucose 6-phosphate. alpha-D-Glucose + ADP <=> alpha-D-Glucose 6-phosphate + AMP (R09085, EC 2.7.1.147). Catalysed by ADP-dependent glucokinase: 129261893, 129264168.
- D-Glucose 1-phosphate <=> alpha-D-Glucose 6-phosphate (R00959, EC 5.4.2.2). Catalysed by phosphoglucomutase: 129270992; phosphoglucomutase / phosphopentomutase: 129260848.
- Butanoyl-CoA <=> Crotonoyl-CoA. Butanoyl-CoA + FAD <=> FADH2 + Crotonoyl-CoA (R01175, EC 1.3.8.1). Catalysed by butyryl-CoA dehydrogenase: 129254436, 129254437.
- myo-Inositol <=> 2,4,6/3,5-Pentahydroxycyclohexanone. myo-Inositol + NAD+ <=> 2,4,6/3,5-Pentahydroxycyclohexanone + NADH + H+ (R01183, EC 1.1.1.18). Catalysed by myo-inositol 2-dehydrogenase / D-chiro-inositol 1-dehydrogenase: 129276526.
- Benzoyl phosphate <=> Benzoate. Benzoyl phosphate + H2O <=> Benzoate + Orthophosphate (R01421, EC 3.6.1.7). Catalysed by acylphosphatase: 129265806.
- D-Glucuronate <=> D-Glucuronate 1-phosphate. ATP + D-Glucuronate <=> ADP + D-Glucuronate 1-phosphate (R01476, EC 2.7.1.43). Catalysed by glucuronokinase: 129267441.
- Pyridoxamine <=> Pyridoxal. Pyridoxamine + H2O + Oxygen <=> Pyridoxal + Ammonia + Hydrogen peroxide (R01710, EC 1.4.3.5). Catalysed by pyridoxamine 5'-phosphate oxidase: 129274615.
- Pyridoxine <=> Pyridoxal. Pyridoxine + Oxygen <=> Pyridoxal + Hydrogen peroxide (R01711, EC 1.4.3.5). Catalysed by pyridoxamine 5'-phosphate oxidase: 129274615.
- L-Threonine <=> Glycine. L-Threonine <=> Glycine + Acetaldehyde (R00751, EC 4.1.2.48). Catalysed by threonine aldolase: 129269460.
- (S)-Lactate <=> Pyruvate. (S)-Lactate + NAD+ <=> Pyruvate + NADH + H+ (R00703, EC 1.1.1.27). Catalysed by L-lactate dehydrogenase: 129282975, 129283066.
- epsilon-Caprolactone <=> 6-Hydroxyhexanoic acid. epsilon-Caprolactone + H2O <=> 6-Hydroxyhexanoic acid (R03751, EC 3.1.1.17). Catalysed by gluconolactonase: 129279894, 129279941, 129279958, 129279977, 129279979, 129280406, 129280582.
- 6-Hydroxyhexanoic acid <=> Adipate semialdehyde. 6-Hydroxyhexanoic acid + NADP+ <=> Adipate semialdehyde + NADPH + H+ (R05231, EC 1.1.1.2). Catalysed by alcohol dehydrogenase (NADP+): 129256993, 129273382.
- 3-Hydroxy-3-(4-methylpent-3-en-1-yl)glutaryl-CoA <=> 7-Methyl-3-oxo-6-octenoyl-CoA. 3-Hydroxy-3-(4-methylpent-3-en-1-yl)glutaryl-CoA <=> 7-Methyl-3-oxo-6-octenoyl-CoA + Acetate (R08090, EC 4.1.3.4). Catalysed by hydroxymethylglutaryl-CoA lyase: 129263190.
- O-Phospho-L-serine <=> 3-Phosphonooxypyruvate. O-Phospho-L-serine + 2-Oxoglutarate <=> 3-Phosphonooxypyruvate + L-Glutamate (R04173, EC 2.6.1.52). Catalysed by phosphoserine aminotransferase: 129255802, 129257654.
- Chloroacetaldehyde <=> Chloroacetic acid. Chloroacetaldehyde + NAD+ + H2O <=> Chloroacetic acid + NADH + H+ (R05286, EC 1.2.1.3). Catalysed by aldehyde dehydrogenase (NAD+): 129255033, 129257273, 129263381, 129263519, 129282669, 129283405.
- trans-3-Chloro-2-propene-1-ol <=> trans-3-Chloroallyl aldehyde. trans-3-Chloro-2-propene-1-ol + NAD+ <=> trans-3-Chloroallyl aldehyde + NADH + H+ (R05233, EC 1.1.1.1). Catalysed by S-(hydroxymethyl)glutathione dehydrogenase / alcohol dehydrogenase: 129281564, 129281565.
- trans-3-Chloroallyl aldehyde <=> trans-3-Chloroacrylic acid. trans-3-Chloroallyl aldehyde + H2O <=> trans-3-Chloroacrylic acid + 2 H+ (R05237, EC 1.2.1.3). Catalysed by aldehyde dehydrogenase (NAD+): 129255033, 129257273, 129263381, 129263519, 129282669, 129283405.
- cis-3-Chloro-2-propene-1-ol <=> cis-3-Chloroallyl aldehyde. cis-3-Chloro-2-propene-1-ol + NAD+ <=> cis-3-Chloroallyl aldehyde + NADH + H+ (R05234, EC 1.1.1.1). Catalysed by S-(hydroxymethyl)glutathione dehydrogenase / alcohol dehydrogenase: 129281564, 129281565.
- cis-3-Chloroallyl aldehyde <=> cis-3-Chloroacrylic acid. cis-3-Chloroallyl aldehyde + H2O <=> cis-3-Chloroacrylic acid + 2 H+ (R05238, EC 1.2.1.3). Catalysed by aldehyde dehydrogenase (NAD+): 129255033, 129257273, 129263381, 129263519, 129282669, 129283405.
- 1-Hydroxymethylnaphthalene <=> 1-Naphthaldehyde. 1-Hydroxymethylnaphthalene + NAD+ <=> 1-Naphthaldehyde + NADH + H+ (R06917, EC 1.1.1.1). Catalysed by S-(hydroxymethyl)glutathione dehydrogenase / alcohol dehydrogenase: 129281564, 129281565.
- (2-Naphthyl)methanol <=> 2-Naphthaldehyde. (2-Naphthyl)methanol + NAD+ <=> 2-Naphthaldehyde + NADH + H+ (R06927, EC 1.1.1.1). Catalysed by S-(hydroxymethyl)glutathione dehydrogenase / alcohol dehydrogenase: 129281564, 129281565.
- 2-Phenylacetamide <=> Phenylacetic acid. 2-Phenylacetamide + H2O <=> Phenylacetic acid + Ammonia (R02540, EC 3.5.1.4). Catalysed by amidase: 129256360, 129256499, 129257057, 129257166, 129257864, 129258028, 129266121, 129266518.
- Benzamide <=> Benzoate. Benzamide + H2O <=> Benzoate + Ammonia (R05590, EC 3.5.1.4). Catalysed by amidase: 129256360, 129256499, 129257057, 129257166, 129257864, 129258028, 129266121, 129266518.
- L-Fuconate <=> 2-Dehydro-3-deoxy-L-fuconate. L-Fuconate <=> 2-Dehydro-3-deoxy-L-fuconate + H2O (R03688, EC 4.2.1.68). Catalysed by L-fuconate dehydratase: 129279770, 129280965.
- 1D-chiro-Inositol <=> 1-Keto-D-chiro-inositol. 1D-chiro-Inositol + NAD+ <=> 1-Keto-D-chiro-inositol + NADH + H+ (R09951, EC 1.1.1.369). Catalysed by myo-inositol 2-dehydrogenase / D-chiro-inositol 1-dehydrogenase: 129276526.

Other genes on the map
- 129262501: alpha-methylacyl-CoA racemase-like [K01796; EC 5.1.99.4]
- 129268599: pyruvate dehydrogenase protein X component-like [K13997]

Modules complete in this genome
- Pentose phosphate pathway (Pentose phosphate cycle) (M00004)
- Pentose phosphate pathway, oxidative phase, glucose-6P => ribulose-5P (M00006)
- Pentose phosphate pathway, non-oxidative phase, fructose-6P => ribose-5P (M00007)
